Glycine, serine, alanine, and threonine metabolism in Enterococcus avium ATCC 14025
Subsystem of AGORA 1.03 Enterococcus avium ATCC 14025, a genome-scale metabolic model of Enterococcus avium ATCC 14025. It holds 21 reactions and 36 genes.

- L-aspartate(1-) + ATP => 4-Phospho-L-aspartate + ADP in the cytosol. aspartate kinase, irreversible, encoded by 1140002.3.peg.3421.
- L-Aspartate 4-semialdehyde + NADP+ + phosphate <=> 4-Phospho-L-aspartate + H+ + NADPH in the cytosol. aspartate-semialdehyde dehydrogenase (EC 1.2.1.11), encoded by 1140002.3.peg.1894.
- Choline + NAD+ => betaine aldehyde + H+ + NADH in the cytosol. choline dehydrogenase (EC 1.1.1, 1.1.1.1), encoded by g.29873.CDS.1716 or g.29873.CDS.3077 or g.29873.CDS.977 or g.29873.CDS.1277 or g.29873.CDS.771 or g.29873.CDS.159 or g.29873.CDS.1421 or g.29873.CDS.3938 or g.29873.CDS.1685.
- S-Aminomethyldihydrolipoylprotein + 5,6,7,8-Tetrahydrofolate => Dihydrolipolprotein + 5,10-Methylenetetrahydrofolate + Ammonium in the cytosol. glycine cleavage complex (EC 2.1.2.10), encoded by (unknown gene and g.29873.CDS.2608) or g.29873.CDS.3267.
- Dihydrolipolprotein + NAD+ => H+ + Lipoylprotein + NADH in the cytosol. glycine-cleavage complex (EC 1.8.1.4), encoded by (unknown gene and g.29873.CDS.2608) or (g.29873.CDS.2608 and unknown genes.
- L-serine + 5,6,7,8-Tetrahydrofolate <=> Glycine + H2O + 5,10-Methylenetetrahydrofolate in the cytosol. Glycine Hydroxymethyltransferase, Reversible (EC 2.1.2.1), encoded by 1140002.3.peg.2617.
- Acetyl-CoA + Glycine <=> L-2-amino-3-oxobutanoic acid + CoA in the cytosol. glycine C-acetyltransferase (EC 2.3.1.29, 2.3.1.37), encoded by 1140002.3.peg.1693.
- H+ + 3-hydroxypyruvate + NADH <=> D-glycerate + NAD+ in the cytosol. glycerate dehydrogenase, encoded by g.29873.CDS.4033 or g.29873.CDS.4033 or g.29873.CDS.4033.
- H+ + 3-hydroxypyruvate + NADPH <=> D-glycerate + NADP+ in the cytosol. Glycerate dehydrogenase (NADP), encoded by g.29873.CDS.4033 or g.29873.CDS.4033.
- L-homoserine + NAD+ <=> L-Aspartate 4-semialdehyde + H+ + NADH in the cytosol. homoserine dehydrogenase (NADH), encoded by 1140002.3.peg.3528.
- L-homoserine + NADP+ <=> L-Aspartate 4-semialdehyde + H+ + NADPH in the cytosol. homoserine dehydrogenase (NADPH) (EC 1.1.1.3), encoded by 1140002.3.peg.3528.
- ATP + L-homoserine => ADP + H+ + O-phosphonato-L-homoserine(2-) in the cytosol. homoserine kinase (EC 2.7.1.39), encoded by 1140002.3.peg.3530.
- H2O + O-phosphonato-L-homoserine(2-) => phosphate + L-threonine in the cytosol. Threonine Synthase (EC 4.2.3.1), encoded by 1140002.3.peg.3529.
- L-threonine => acetaldehyde + Glycine in the cytosol. Threonine aldolase, encoded by 1140002.3.peg.3153.
- NAD+ + L-threonine => L-2-amino-3-oxobutanoic acid + H+ + NADH in the cytosol. L-threonine dehydrogenase (EC 1.1.1.103), encoded by 1140002.3.peg.1694.
- L-threonine => 2-Oxobutanoate + Ammonium in the cytosol. L-Threonine Deaminase (EC 4.3.1.19), encoded by 1140002.3.peg.2466 or 1140002.3.peg.4520.
- 3-Phospho-D-glycerate + NAD+ <=> 3-phosphonatooxypyruvate(3-) + H+ + NADH in the cytosol. 3-Phospho-D-glycerateNAD+ 2-oxidoreductase, encoded by 1140002.3.peg.113 or 1140002.3.peg.1367 or 1140002.3.peg.1613 or 1140002.3.peg.2778 or 1140002.3.peg.328 or 1140002.3.peg.3353 or 1140002.3.peg.3706 or 1140002.3.peg.394 or 1140002.3.peg.4199 or 1140002.3.peg.4573.
- 3-phosphonatooxypyruvate(3-) + L-glutamate(1-) => 2-Oxoglutarate + O-Phospho-L-serine in the cytosol. Phosphoserine Transaminase (EC 2.6.1.52), encoded by 1140002.3.peg.393.
- H2O + O-Phospho-L-serine => phosphate + L-serine in the cytosol. Phosphoserine Phosphatase (L-Serine) (EC 3.1.3.3), no gene assigned.
- Hydrogen sulfide + L-serine => L-cysteine + H2O in the cytosol. L-Serine hydro-lyase (adding homocysteine), encoded by g.29873.CDS.4510.
- H2O + O2 + Sarcosine => formaldehyde + Glycine + Hydrogen peroxide in the cytosol. sarcosine oxidase (EC 1.5.3.1), encoded by unknown gene and g.29873.CDS.3297.

Genes: 1140002.3.peg.1894, 1140002.3.peg.3421, g.29873.CDS.1716, g.29873.CDS.3077, g.29873.CDS.977, g.29873.CDS.1277, g.29873.CDS.771, g.29873.CDS.159, g.29873.CDS.1421, g.29873.CDS.3938, g.29873.CDS.1685, g.29873.CDS.4510, g.29873.CDS.2608, g.29873.CDS.3267, 1140002.3.peg.2617, 1140002.3.peg.1693, g.29873.CDS.4033, 1140002.3.peg.3528, 1140002.3.peg.3530, 1140002.3.peg.113, 1140002.3.peg.1367, 1140002.3.peg.1613, 1140002.3.peg.2778, 1140002.3.peg.328, 1140002.3.peg.3353, 1140002.3.peg.3706, 1140002.3.peg.394, 1140002.3.peg.4199, 1140002.3.peg.4573, 1140002.3.peg.393, g.29873.CDS.3297, 1140002.3.peg.3153, 1140002.3.peg.1694, 1140002.3.peg.2466, 1140002.3.peg.4520, 1140002.3.peg.3529